Reactions with no subsystem in Saccharomyces cerevisiae (part 3 of 6)
Subsystem of Heavner2012 - Metabolic Network of S.cerevisiae (27410/27410-group-assigment-group-4-resveratrol-in-s-cerevisiae), a genome-scale metabolic model of Saccharomyces cerevisiae. It holds 1965 reactions and 687 genes.

reaction | equation | compartment | EC | gene rule | PMID
r_0726: methionine adenosyltransferase | ATP + H2O + L-methionine <=> diphosphate + phosphate + S-adenosyl-L-methionine | cytoplasm | - | SAM2 or SAM1 | -
3ISO3MET: 3-isopropylmalate 3-methyltransferase | (2R,3S)-3-isopropylmalate + S-adenosyl-L-methionine <=> 3-hydroxy-2-isopropyl-4-methoxy-4-oxobutanoate + S-adenosyl-L-homocysteine | cytoplasm | - | TMT1 | -
r_0144: adenosylhomocysteinase | H2O + S-adenosyl-L-homocysteine <=> adenosine + L-homocysteine | cytoplasm | - | SAH1 | -
r_0140: adenosine deaminase | adenosine + H+ + H2O <=> ammonium + inosine | cytoplasm | - | AAH1 | -
r_0077: 5'-nucleotidase (IMP) | H2O + IMP <=> inosine + phosphate | cytoplasm | - | ISN1 | -
r_0951: purine-nucleoside phosphorylase (inosine) | inosine + phosphate <=> alpha-D-ribose 1-phosphate + hypoxanthine | cytoplasm | - | PNP1 | -
r_0907: phosphopentomutase | alpha-D-ribose 1-phosphate <=> ribose-5-phosphate | cytoplasm | - | PGM1 or PGM2 | -
r_0916: phosphoribosylpyrophosphate synthetase | ATP + ribose-5-phosphate <=> AMP + H+ + PRPP | cytoplasm | - | (PRS3 and PRS1) or (PRS2 and PRS5) or (PRS4 and PRS5) | -
r_0139: adenine phosphoribosyltransferase | adenine + PRPP <=> AMP + diphosphate | cytoplasm | - | APT1 | -
r_0202: anthranilate phosphoribosyltransferase | anthranilate + PRPP <=> diphosphate + N-(5-phospho-beta-D-ribosyl)anthranilate | cytoplasm | - | TRP4 | -
r_0913: phosphoribosylanthranilate isomerase | N-(5-phospho-beta-D-ribosyl)anthranilate <=> 1-(2-carboxyphenylamino)-1-deoxy-D-ribulose 5-phosphate | cytoplasm | - | TRP1 | -
r_0566: indole-3-glycerol-phosphate synthase | 1-(2-carboxyphenylamino)-1-deoxy-D-ribulose 5-phosphate + H+ <=> 1-C-(indol-3-yl)glycerol 3-phosphate + carbon dioxide + H2O | cytoplasm | - | TRP3 | -
r_1055: tryptophan synthase (indoleglycerol phosphate) | 1-C-(indol-3-yl)glycerol 3-phosphate + L-serine <=> glyceraldehyde 3-phosphate + H2O + L-tryptophan | cytoplasm | - | TRP5 | -
r_0450: fructose-bisphosphate aldolase | D-fructose 1,6-bisphosphate <=> dihydroxyacetone phosphate + glyceraldehyde 3-phosphate | cytoplasm | - | FBA1 | -
r_0322: D-fructose 1-phosphate D-glyceraldehyde-3-phosphate-lyase | D-fructose 1-phosphate <=> D-glyceraldehyde + dihydroxyacetone phosphate | cytoplasm | - | FBA1 | -
r_0164: alcohol dehydrogenase (glycerol, NADP) | D-glyceraldehyde + H+ + NADPH <=> glycerol + NADP(+) | cytoplasm | - | YPR1 or GRE3 | -
r_0487: glycerol dehydrogenase (NADP-dependent) | glycerol + NADP(+) <=> glycerone + H+ + NADPH | cytoplasm | - | GCY1 | -
r_0354: dihydroxyacetone kinase | ATP + glycerone <=> ADP + dihydroxyacetone phosphate + H+ | cytoplasm | - | DAK2 or DAK1 | -
r_0491: glycerol-3-phosphate dehydrogenase (NAD) | dihydroxyacetone phosphate + H+ + NADH <=> glycerol 3-phosphate + NAD | cytoplasm | - | GPD1 or GPD2 | -
r_0488: glycerol kinase | ATP + glycerol <=> ADP + glycerol 3-phosphate + H+ | cytoplasm | - | GUT1 | -
r_0489: glycerol-3-phosphatase | glycerol 3-phosphate + H2O <=> glycerol + phosphate | cytoplasm | - | GPP2 or GPP1 | -
r_0497: glycerophosphodiester phosphodiesterase (glycerophosphocholine) | H2O + sn-glycero-3-phosphocholine <=> choline + glycerol 3-phosphate + H+ | cytoplasm | - | GDE1 | -
r_0273: choline kinase | ATP + choline <=> ADP + choline phosphate + H+ | cytoplasm | - | CKI1 | -
r_0274: choline phosphate cytididyltransferase | choline phosphate + CTP + H+ <=> CDP-choline + diphosphate | cytoplasm | - | PCT1 | -
r_0990: sedoheptulose 1,7-bisphosphate D-glyceraldehyde-3-phosphate-lyase | sedoheptulose 1,7-bisphosphate <=> D-erythrose 4-phosphate(2-) + dihydroxyacetone phosphate | cytoplasm | - | FBA1 | -
r_0042: 3-deoxy-D-arabino-heptulosonate 7-phosphate synthetase | D-erythrose 4-phosphate(2-) + H2O + phosphoenolpyruvate <=> 7-phospho-2-dehydro-3-deoxy-D-arabino-heptonic acid + phosphate | cytoplasm | - | ARO4 or ARO3 | -
r_0040: 3-dehydroquinate synthase | 7-phospho-2-dehydro-3-deoxy-D-arabino-heptonic acid <=> 3-dehydroquinate + phosphate | cytoplasm | - | ARO1 | -
r_0039: 3-dehydroquinate dehydratase | 3-dehydroquinate <=> 3-dehydroshikimate + H2O | cytoplasm | - | ARO1 | -
r_0996: shikimate dehydrogenase | 3-dehydroshikimate + H+ + NADPH <=> NADP(+) + shikimate | cytoplasm | - | ARO1 | -
r_0168: aldehyde dehydrogenase (2-methylbutanol, NADP) | 2-methylbutanal + H+ + NADPH <=> 2-methylbutanol + NADP(+) | cytoplasm | - | ADH7 or YPR1 or ADH6 | -
r_0158: alcohol acetyltransferase (2-methylbutanol) | 2-methylbutanol + acetyl-CoA <=> 2-methylbutyl acetate + coenzyme A | cytoplasm | - | ATF2 or ATF1 | -
r_0166: aldehyde dehydrogenase (2-methylbutanol, NAD) | 2-methylbutanal + H+ + NADH <=> 2-methylbutanol + NAD | cytoplasm | - | ADH5 or SFA1 or ADH4 or ADH2 or ADH1 | -
r_0171: aldehyde dehydrogenase (2-phenylethanol, NADP) | H+ + NADPH + phenylacetaldehyde <=> 2-phenylethanol + NADP(+) | cytoplasm | - | ADH7 or ADH6 | -
r_0162: alcohol acetyltransferase (phenylethanol alcohol) | 2-phenylethanol + acetyl-CoA <=> coenzyme A + phenethyl acetate | cytoplasm | - | ATF2 or ATF1 | -
r_0169: aldehyde dehydrogenase (2-phenylethanol, NAD) | H+ + NADH + phenylacetaldehyde <=> 2-phenylethanol + NAD | cytoplasm | - | ADH5 or SFA1 or ADH4 or ADH2 or ADH1 | -
r_0173: aldehyde dehydrogenase (acetaldehyde, NADP) | acetaldehyde + H2O + NADP(+) <=> acetate + 2 H+ + NADPH | cytoplasm | - | ALD6 | -
r_0110: acetyl-CoA hydrolase | acetate + coenzyme A + H+ <=> acetyl-CoA + H2O | cytoplasm | - | ACH1 | -
r_0024: 2-isopropylmalate synthase | 3-methyl-2-oxobutanoate + acetyl-CoA + H2O <=> 2-isopropylmalate + coenzyme A + H+ | cytoplasm | - | LEU4 or LEU9 | -
r_0023: 2-isopropylmalate hydratase | 2-isopropylmaleic acid + H2O <=> 2-isopropylmalate | cytoplasm | - | LEU1 | -
r_0098: acetyl-CoA ACP transacylase | acetyl-CoA + acyl-carrier protein <=> acetyl-ACP + coenzyme A | cytoplasm | - | FAS1 and FAS2 | -
r_0103: acetyl-CoA C-acetyltransferase | 2 acetyl-CoA <=> acetoacetyl-CoA + coenzyme A | cytoplasm | - | ERG10 | -
r_0559: hydroxymethylglutaryl CoA synthase | acetoacetyl-CoA + acetyl-CoA + H2O <=> 3-hydroxy-3-methylglutaryl-CoA + coenzyme A + H+ | cytoplasm | - | ERG13 | -
r_0558: hydroxymethylglutaryl CoA reductase | (R)-mevalonate + coenzyme A + 2 NADP(+) <=> 3-hydroxy-3-methylglutaryl-CoA + 2 H+ + 2 NADPH | cytoplasm | - | HMG2 or HMG1 | -
r_0109: acetyl-CoA carboxylase, reaction | acetyl-CoA + ATP + bicarbonate <=> ADP + H+ + malonyl-CoA + phosphate | cytoplasm | - | ACC1 | -
r_0385: fatty acid synthase (n-C10:0) | 3 H+ + malonyl-CoA + 2 NADPH + octanoate <=> carbon dioxide + coenzyme A + decanoate + H2O + 2 NADP(+) | cytoplasm | - | ACB1 and FAS1 and ACC1 and FAS2 | -
r_0386: fatty acid synthase (n-C12:0) | decanoate + 3 H+ + malonyl-CoA + 2 NADPH <=> carbon dioxide + coenzyme A + H2O + laurate + 2 NADP(+) | cytoplasm | - | ACB1 and FAS1 and ACC1 and FAS2 | -
r_0387: fatty acid synthase (n-C14:0) | 3 H+ + laurate + malonyl-CoA + 2 NADPH <=> carbon dioxide + coenzyme A + H2O + myristate + 2 NADP(+) | cytoplasm | - | ACB1 and FAS1 and ACC1 and FAS2 | -
r_0389: fatty acid synthase (n-C16:0) | 3 H+ + malonyl-CoA + myristate + 2 NADPH <=> carbon dioxide + coenzyme A + H2O + 2 NADP(+) + palmitate | cytoplasm | - | ACB1 and FAS1 and ACC1 and FAS2 | -
r_0177: aldehyde dehydrogenase (indole-3-acetaldehyde, NADP) | H2O + indol-3-ylacetaldehyde + NADP(+) <=> 2 H+ + indole-3-acetate + NADPH | cytoplasm | - | ALD6 | -
r_0181: aldehyde dehydrogenase (isoamyl alcohol, NADP) | 3-methylbutanal + H+ + NADPH <=> isoamylol + NADP(+) | cytoplasm | - | ADH7 or ADH6 | -
r_0160: alcohol acetyltransferase (isoamyl alcohol) | acetyl-CoA + isoamylol <=> coenzyme A + isoamyl acetate | cytoplasm | - | ATF2 or ATF1 | -
r_0656: isoamyl acetate-hydrolyzing esterase | H2O + isoamyl acetate <=> acetate + H+ + isoamylol | cytoplasm | - | IAH1 | -
r_0112: acetyl-CoA synthetase | acetate + ATP + coenzyme A <=> acetyl-CoA + AMP + diphosphate | cytoplasm | - | ACS1 or ACS2 | -
ALCACEETH: alcohol acetyltransferase (ethanol) | acetyl-CoA + ethanol <=> coenzyme A + ethyl acetate | cytoplasm | - | ATF2 or ATF1 | -
ETHACEHYDEST: ethyl acetate-hydrolyzing esterase | ethyl acetate + H2O <=> acetate + ethanol + H+ | cytoplasm | - | IAH1 | -
r_0311: cystathionine gamma-synthase | L-cysteine + O-acetyl-L-homoserine <=> acetate + H+ + L-cystathionine | cytoplasm | - | STR2 | -
r_0312: cysteine synthase | hydrogen sulfide + O-acetyl-L-serine <=> acetate + H+ + L-cysteine | cytoplasm | - | MCY1 or MET17 | -
r_0657: isobutyl acetate-hydrolyzing esterase | H2O + isobutyl acetate <=> acetate + H+ + isobutanol | cytoplasm | - | IAH1 | -
r_0812: O-acetylhomoserine (thiol)-lyase | methanethiol + O-acetyl-L-homoserine <=> acetate + H+ + L-methionine | cytoplasm | - | MET17 | -
r_0813: O-acetylhomoserine (thiol)-lyase | hydrogen sulfide + O-acetyl-L-homoserine <=> acetate + H+ + L-homocysteine | cytoplasm | - | MET17 | -
r_0308: cystathionine b-lyase | H2O + L-cystathionine <=> ammonium + L-homocysteine + pyruvate | cytoplasm | - | STR3 | -
r_0309: cystathionine beta-synthase | L-homocysteine + L-serine <=> H2O + L-cystathionine | cytoplasm | - | CYS4 | -
r_0310: cystathionine g-lyase | H2O + L-cystathionine <=> 2-oxobutanoate + ammonium + L-cysteine | cytoplasm | - | CYS3 | -
r_0692: L-threonine deaminase | L-threonine <=> 2-oxobutanoate + ammonium | cytoplasm | - | CHA1 | -
r_0313: cysteinyl-tRNA synthetase | ATP + L-cysteine + tRNA(Cys), cytoplasmic <=> AMP + Cys-tRNA(Cys) + diphosphate | cytoplasm | - | CRS1 | -
r_0460: gamma-glutamylcysteine synthetase | ATP + L-cysteine + L-glutamate <=> ADP + H+ + L-gamma-glutamyl-L-cysteine + phosphate | cytoplasm | - | GSH1 | -
r_0485: glutathione synthetase | ATP + L-gamma-glutamyl-L-cysteine + L-glycine <=> ADP + glutathione + H+ + phosphate | cytoplasm | - | GSH2 | -
r_0443: formaldehyde dehydrogenase | formaldehyde + glutathione + NAD <=> H+ + NADH + S-formylglutathione | cytoplasm | - | SFA1 | -
r_0987: S-formylglutathione hydralase | H2O + S-formylglutathione <=> formate + glutathione + H+ | cytoplasm | - | YJL068C | -
23DI5ME1PHDERE: 2,3-diketo-5-methylthio-1-phosphopentane degradation reaction | 5-(methylsulfanyl)-2,3-dioxopentyl phosphate + 3 H2O <=> 4-methylthio-2-oxobutanoate + formate + 6 H+ + phosphate | cytoplasm | - | UTR4 and ADI1 | -
r_0038: 3,4-dihydroxy-2-butanone-4-phosphate synthase | D-ribulose 5-phosphate <=> 2-hydroxy-3-oxobutyl phosphate + formate + H+ | cytoplasm | - | RIB3 | -
r_0967: riboflavin synthase | 2-hydroxy-3-oxobutyl phosphate + 5-amino-6-(D-ribitylamino)uracil <=> 6,7-dimethyl-8-(1-D-ribityl)lumazine + 2 H2O + phosphate | cytoplasm | - | RIB4 | -
r_0968: riboflavin synthase | 2 6,7-dimethyl-8-(1-D-ribityl)lumazine <=> 5-amino-6-(D-ribitylamino)uracil + riboflavin | cytoplasm | - | RIB5 | -
r_0965: riboflavin kinase | ATP + riboflavin <=> ADP + FMN + H+ | cytoplasm | - | FMN1 | -
r_0440: FMN adenylyltransferase | ATP + FMN + H+ <=> diphosphate + FAD | cytoplasm | - | FAD1 | -
r_0441: FMN reductase | FMN + H+ + NADH <=> FMNH2 + NAD | cytoplasm | - | LOT6 | -
r_0442: FMN reductase | FMN + H+ + NADPH <=> FMNH2 + NADP(+) | cytoplasm | - | LOT6 | -
r_0455: fumarate reductase FMN | FMNH2 + fumarate <=> FMN + succinate | cytoplasm | - | FRD1 | -
r_0453: Fumarate dependent DHORD | (S)-dihydroorotate + fumarate <=> orotate + succinate | cytoplasm | - | URA1 | -
r_0339: dihydoorotic acid dehydrogenase | (S)-dihydroorotate + oxygen <=> hydrogen peroxide + orotate | cytoplasm | - | URA1 | -
r_0820: orotate phosphoribosyltransferase | diphosphate + orotidine 5'-(dihydrogen phosphate) <=> orotate + PRPP | cytoplasm | - | URA5 or URA10 | -
r_0225: ATP phosphoribosyltransferase | ATP + PRPP <=> 5-phosphoribosyl-ATP + diphosphate | cytoplasm | - | HIS1 | -
r_0910: phosphoribosyl-ATP pyrophosphatase | 5-phosphoribosyl-ATP + H2O <=> 1-(5-phosphoribosyl)-5'-AMP + diphosphate + H+ | cytoplasm | - | HIS4 | -
r_0909: phosphoribosyl-AMP cyclohydrolase | 1-(5-phosphoribosyl)-5'-AMP + H2O <=> 1-(5-phospho-D-ribosyl)-5-[(5-phospho-D-ribosylamino)methylideneamino]imidazole-4-carboxamide | cytoplasm | - | HIS4 | -
r_0007: 1-(5-phosphoribosyl)-5-[(5-phosphoribosylamino)methylideneamino)imidazole-4-carboxamide isomerase | 1-(5-phospho-D-ribosyl)-5-[(5-phospho-D-ribosylamino)methylideneamino]imidazole-4-carboxamide <=> 5-[(5-phospho-1-deoxy-D-ribulos-1-ylamino)methylideneamino]-1-(5-phospho-D-ribosyl)imidazole-4-carboxamide | cytoplasm | - | HIS6 | -
r_0563: Imidazole-glycerol-3-phosphate synthase | 5-[(5-phospho-1-deoxy-D-ribulos-1-ylamino)methylideneamino]-1-(5-phospho-D-ribosyl)imidazole-4-carboxamide + L-glutamine <=> AICAR + D-erythro-1-(imidazol-4-yl)glycerol 3-phosphate + H+ + L-glutamate | cytoplasm | - | HIS7 | -
r_0151: adenylosuccinate lyase | 5'-phosphoribosyl-4-(N-succinocarboxamide)-5-aminoimidazole <=> AICAR + fumarate | cytoplasm | - | ADE13 | -
r_0912: phosphoribosylaminoimidazolecarboxamide formyltransferase | 10-formyl-THF + AICAR <=> phosphoribosyl-formamido-carboxamide + THF | cytoplasm | - | ADE16 or ADE17 | -
r_0570: inosine monophosphate cyclohydrolase | phosphoribosyl-formamido-carboxamide <=> H2O + IMP | cytoplasm | - | ADE16 or ADE17 | -
r_0035: 3',5'-cyclic-nucleotide phosphodiesterase | 3',5'-cyclic IMP + H2O <=> H+ + IMP | cytoplasm | - | PDE2 | -
r_0143: adenosine monophosphate deaminase | AMP + H+ + H2O <=> ammonium + IMP | cytoplasm | - | AMD1 | -
r_0153: adenylosuccinate synthase | GTP + IMP + L-aspartate <=> adenylo-succinate + GDP + 2 H+ + phosphate | cytoplasm | - | ADE12 | -
r_0152: adenylosuccinate lyase | adenylo-succinate <=> AMP + fumarate | cytoplasm | - | ADE13 | -
r_0207: argininosuccinate lyase | (N(omega)-L-arginino)succinic acid <=> fumarate + L-arginine | cytoplasm | - | ARG4 | -
r_0452: fumarase, cytoplasmic | fumarate + H2O <=> (S)-malate | cytoplasm | - | FUM1 | -
r_0714: malate dehydrogenase, cytoplasmic | (S)-malate + NAD <=> H+ + NADH + oxaloacetate(2-) | cytoplasm | - | MDH2 | -
r_0216: aspartate transaminase | 2-oxoglutarate + L-aspartate <=> L-glutamate + oxaloacetate(2-) | cytoplasm | - | AAT2 | -
r_0018: 2-aminoadipate transaminase | 2-oxoadipic acid + L-glutamate <=> 2-oxoglutarate + L-2-aminoadipate(2-) | cytoplasm | - | - | 10714900
r_0068: 4-aminobutyrate transaminase | 2-oxoglutarate + gamma-aminobutyrate <=> L-glutamate + succinic semialdehyde | cytoplasm | - | UGA1 | -
r_0066: 4-amino-4-deoxychorismate synthase | chorismate(2-) + L-glutamine <=> 4-amino-4-deoxychorismate(2-) + L-glutamate | cytoplasm | - | ABZ1 | -
r_0067: 4-aminobenzoate synthase | 4-amino-4-deoxychorismate(2-) <=> 4-aminobenzoate + H+ + pyruvate | cytoplasm | - | ABZ2 | -
r_0156: alanine glyoxylate aminotransferase | glyoxylate + L-alanine <=> L-glycine + pyruvate | cytoplasm | - | AGX1 | -
r_0500: glycine C-acetyltransferase | coenzyme A + L-2-amino-3-oxobutanoate <=> acetyl-CoA + L-glycine | cytoplasm | - | - | 3086094
r_0161: alcohol acetyltransferase (isobutyl alcohol) | acetyl-CoA + isobutanol <=> coenzyme A + isobutyl acetate | cytoplasm | - | ATF2 or ATF1 | -
r_0252: carnitine O-acetyltransferase | (R)-carnitine + acetyl-CoA <=> coenzyme A + O-acetylcarnitine | cytoplasm | - | YAT1 or YAT2 | -
r_0395: fatty acid synthase (n-C8:0), lumped reaction | acetyl-CoA + 8 H+ + 3 malonyl-CoA + 6 NADPH <=> 3 carbon dioxide + 4 coenzyme A + 2 H2O + 6 NADP(+) + octanoate | cytoplasm | - | ACB1 and FAS1 and ACC1 and FAS2 | -
r_0184: aldehyde dehydrogenase (isobutyl alcohol, NADP) | H+ + isobutyraldehyde + NADPH <=> isobutanol + NADP(+) | cytoplasm | - | ADH7 or ADH6 | -
r_0182: aldehyde dehydrogenase (isobutyl alcohol, NAD) | H+ + isobutyraldehyde + NADH <=> isobutanol + NAD | cytoplasm | - | ADH5 or SFA1 or ADH4 or ADH2 or ADH1 | -
r_0205: arabinose reductase | H+ + L-arabinose + NADPH <=> L-arabinitol + NADP(+) | cytoplasm | - | GRE3 | -
r_0219: aspartate-semialdehyde dehydrogenase | 4-phospho-L-aspartate + H+ + NADPH <=> L-aspartate 4-semialdehyde + NADP(+) + phosphate | cytoplasm | - | HOM2 | -
r_0546: homoserine dehydrogenase (NADH) | H+ + L-aspartate 4-semialdehyde + NADH <=> L-homoserine + NAD | cytoplasm | - | HOM6 | -
r_0547: homoserine dehydrogenase (NADP) | H+ + L-aspartate 4-semialdehyde + NADPH <=> L-homoserine + NADP(+) | cytoplasm | - | HOM6 | -
r_0548: homoserine kinase | ATP + L-homoserine <=> ADP + H+ + O-phospho-L-homoserine | cytoplasm | - | THR1 | -
r_1041: threonine synthase | H2O + O-phospho-L-homoserine <=> L-threonine + phosphate | cytoplasm | - | THR4 | -
r_1040: threonine aldolase | L-threonine <=> acetaldehyde + L-glycine | cytoplasm | - | GLY1 | -
r_0163: alcohol dehydrogenase (ethanol) | ethanol + NAD <=> acetaldehyde + H+ + NADH | cytoplasm | - | ADH5 or SFA1 or ADH4 or ADH2 or ADH1 | -
r_0675: L-allo-threonine aldolase | L-allothreonine <=> acetaldehyde + L-glycine | cytoplasm | - | GLY1 | -
r_0959: pyruvate decarboxylase | H+ + pyruvate <=> acetaldehyde + carbon dioxide | cytoplasm | - | PDC6 or PDC1 or PDC5 | -
r_0502: glycine hydroxymethyltransferase | L-serine + THF <=> 5,10-methylenetetrahydrofolate(2-) + H2O + L-glycine | cytoplasm | - | SHM2 | -
r_0731: methylenetetrahydrofolate dehydrogenase (NAD) | 5,10-methylenetetrahydrofolate(2-) + NAD <=> 5,10-methenyl-THF + NADH | cytoplasm | - | MTD1 | -
r_0084: 5-formethyltetrahydrofolate cyclo-ligase | 5-formyltetrahydrofolic acid + ATP <=> 5,10-methenyl-THF + ADP + phosphate | cytoplasm | - | FAU1 | -
r_0725: methenyltetrahydrofolate cyclohydrolase | 5,10-methenyl-THF + H2O <=> 10-formyl-THF + H+ | cytoplasm | - | ADE3 | -
r_0446: formate-tetrahydrofolate ligase | ATP + formate + THF <=> 10-formyl-THF + ADP + phosphate | cytoplasm | - | ADE3 | -
r_0499: glycinamide ribotide transformylase | 10-formyl-THF + 5-phospho-ribosyl-glycineamide <=> 5'-phosphoribosyl-N-formylglycineamide + H+ + THF | cytoplasm | - | ADE8 | -
r_0079: 5'-phosphoribosylformyl glycinamidine synthetase | 5'-phosphoribosyl-N-formylglycineamide + ATP + H2O + L-glutamine <=> 5'-phosphoribosyl-N-formylglycineamidine + ADP + H+ + L-glutamate + phosphate | cytoplasm | - | ADE6 | -
r_0855: phopshoribosylaminoimidazole synthetase | 5'-phosphoribosyl-N-formylglycineamidine + ATP <=> 5'-phosphoribosyl-5-aminoimidazole + ADP + 2 H+ + phosphate | cytoplasm | - | ADE57 | -
r_0203: anthranilate synthase | chorismate(2-) + L-glutamine <=> anthranilate + H+ + L-glutamate + pyruvate | cytoplasm | - | TRP2 and TRP3 | -
r_0670: kynureninase | H2O + L-kynurenine <=> anthranilate + H+ + L-alanine | cytoplasm | - | BNA5 | -
r_0045: 3-hydroxy-L-kynurenine hydrolase | 3-hydroxy-L-kynurenine + H2O <=> 3-hydroxyanthranilate + L-alanine | cytoplasm | - | BNA5 | -
r_0058: 3-hydroxyanthranilate 3,4-dioxygenase | 3-hydroxyanthranilate + oxygen <=> 2-amino-3-(3-oxoprop-1-enyl)but-2-enedioate + H+ | cytoplasm | - | BNA1 | -
r_0157: alanyl-tRNA synthetase | ATP + L-alanine + tRNA(Ala), cytoplasmic <=> Ala-tRNA(Ala) + AMP + diphosphate | cytoplasm | - | ALA1 | -
r_0457: g-glutamyltransferase | glutathione + L-alanine <=> L-cysteinylglycine + L-gamma-glutamyl-L-alanine | cytoplasm | - | ECM38 | -
r_0211: asparagine synthase (glutamine-hydrolysing) | ATP + H2O + L-aspartate + L-glutamine <=> AMP + diphosphate + H+ + L-asparagine + L-glutamate | cytoplasm | - | ASN2 or ASN1 | -
r_0212: Asparaginyl-tRNA synthetase | ATP + L-asparagine + tRNA(Asn), cytoplasmic <=> AMP + Asn-tRNA(Asn) + diphosphate | cytoplasm | - | DED81 | -
r_0679: L-asparaginase | H2O + L-asparagine <=> ammonium + L-aspartate | cytoplasm | - | ASP1 | -
r_0208: argininosuccinate synthase | ATP + L-aspartate + L-citrulline <=> (N(omega)-L-arginino)succinic acid + AMP + diphosphate + H+ | cytoplasm | - | ARG1 | -
r_0214: aspartate carbamoyltransferase | carbamoyl phosphate + L-aspartate <=> H+ + N-carbamoyl-L-aspartate + phosphate | cytoplasm | - | URA2 | -
r_0349: dihydroorotase | (S)-dihydroorotate + H2O <=> H+ + N-carbamoyl-L-aspartate | cytoplasm | - | URA4 | -
r_0215: aspartate kinase | ATP + L-aspartate <=> 4-phospho-L-aspartate + ADP | cytoplasm | - | HOM3 | -
r_0220: Aspartyl-tRNA synthetase | ATP + L-aspartate + tRNA(Asp), cytoplasmic <=> AMP + Asp-tRNA(Asp) + diphosphate | cytoplasm | - | DPS1 | -
r_0908: phosphoribosyl amino imidazolesuccinocarbozamide synthetase | ATP + L-aspartate + phosphoribosyl-carboxy-aminoimidazole <=> 5'-phosphoribosyl-4-(N-succinocarboxamide)-5-aminoimidazole + ADP + H+ + phosphate | cytoplasm | - | ADE1 | -
r_0250: carbamoyl-phosphate synthase (glutamine-hydrolysing) | 2 ATP + bicarbonate + H2O + L-glutamine <=> 2 ADP + carbamoyl phosphate + 2 H+ + L-glutamate + phosphate | cytoplasm | - | URA2 or (CPA2 and CPA1) | -
r_0816: ornithine carbamoyltransferase | carbamoyl phosphate + ornithine <=> H+ + L-citrulline + phosphate | cytoplasm | - | ARG3 | -
r_0306: CTP synthase (glutamine) | ATP + H2O + L-glutamine + UTP <=> ADP + CTP + 2 H+ + L-glutamate + phosphate | cytoplasm | - | URA7 or URA8 | -
r_0307: CTP synthase (NH3) | ammonium + ATP + UTP <=> ADP + CTP + 2 H+ + phosphate | cytoplasm | - | URA7 or URA8 | -
r_0360: dolichol kinase | CTP + dolichol <=> CDP + dolichyl phosphate + H+ | cytoplasm | - | SEC59 | -
r_0736: mevalonate kinase (ctp) | (R)-mevalonate + CTP <=> (R)-5-phosphomevalonic acid + CDP + H+ | cytoplasm | - | ERG12 | -
r_0735: mevalonate kinase (atp) | (R)-mevalonate + ATP <=> (R)-5-phosphomevalonic acid + ADP + H+ | cytoplasm | - | ERG12 | -
r_0737: mevalonate kinase (gtp) | (R)-mevalonate + GTP <=> (R)-5-phosphomevalonic acid + GDP + H+ | cytoplasm | - | ERG12 | -
r_0738: mevalonate kinase (UTP) | (R)-mevalonate + UTP <=> (R)-5-phosphomevalonic acid + H+ + UDP | cytoplasm | - | ERG12 | -
r_0904: phosphomevalonate kinase | (R)-5-phosphomevalonic acid + ATP <=> (R)-5-diphosphomevalonic acid + ADP | cytoplasm | - | ERG8 | -
r_0739: mevalonate pyrophoshate decarboxylase | (R)-5-diphosphomevalonic acid + ATP <=> ADP + carbon dioxide + isopentenyl diphosphate + phosphate | cytoplasm | - | MVD1 | -
r_0355: dimethylallyltranstransferase | isopentenyl diphosphate + prenyl diphosphate <=> diphosphate + geranyl diphosphate | cytoplasm | - | ERG20 | -
r_0462: geranyltranstransferase | geranyl diphosphate + isopentenyl diphosphate <=> 2-trans,6-trans-farnesyl diphosphate + diphosphate | cytoplasm | - | ERG20 | -
r_0373: farnesyltranstransferase | 2-trans,6-trans-farnesyl diphosphate + isopentenyl diphosphate <=> 2-trans,6-trans,10-trans-geranylgeranyl diphosphate + diphosphate | cytoplasm | - | BTS1 | -
r_0461: geranylgeranyltranstransferase | 2-trans,6-trans,10-trans-geranylgeranyl diphosphate + isopentenyl diphosphate <=> diphosphate + pentaprenyl diphosphate | cytoplasm | - | - | 15792955
r_1012: squalene synthase | 2 2-trans,6-trans-farnesyl diphosphate + H+ + NADPH <=> 2 diphosphate + NADP(+) + squalene | cytoplasm | - | ERG9 | -
r_0231: C-14 sterol reductase | 4,4-dimethyl-5alpha-cholesta-8,14,24-trien-3beta-ol + H+ + NADPH <=> 14-demethyllanosterol + NADP(+) | cytoplasm | - | ERG24 | -
SMDOXI444: C-4 sterol methyl oxidase (4,4-dimethylzymosterol) | 14-demethyllanosterol + 3 H+ + 3 NADPH + 3 oxygen <=> 4beta-methylzymosterol-4alpha-carboxylic acid + 4 H2O + 3 NADP(+) | cytoplasm | - | ERG25 | -
C3STEDEH4MET: C-3 sterol dehydrogenase (4-methylzymosterol) | 4beta-methylzymosterol-4alpha-carboxylic acid + NAD <=> 3-dehydro-4-methylzymosterol + carbon dioxide + H+ + NADH | cytoplasm | - | ERG26 | -
STKEMERED34: C-3 sterol keto reductase (4-methylzymosterol) | 3-dehydro-4-methylzymosterol + H+ + NADPH <=> 4alpha-methylzymosterol + NADP(+) | cytoplasm | - | ERG27 | -
C4METSTEOXI: C-4 methyl sterol oxidase | 4alpha-methylzymosterol + H+ + NADPH + oxygen <=> H2O + NADP(+) + zymosterol intermediate 1a | cytoplasm | - | ERG25 | -
r_0233: C-22 sterol desaturase (NADP) | ergosta-5,7,24(28)-trien-3beta-ol + H+ + NADPH + oxygen <=> ergosta-5,7,22,24(28)-tetraen-3beta-ol + 2 H2O + NADP(+) | cytoplasm | - | NCP1 and ERG5 | -
r_0232: C-22 sterol desaturase (NAD) | ergosta-5,7,24(28)-trien-3beta-ol + H+ + NADH + oxygen <=> ergosta-5,7,22,24(28)-tetraen-3beta-ol + 2 H2O + NAD | cytoplasm | - | (CBR1 and ERG5 and CYB5) or (MCR1 and ERG5 and CYB5) | -
C3STEDEH: C-3 sterol dehydrogenase | NADP(+) + zymosterol intermediate 1c <=> carbon dioxide + H+ + NADPH + zymosterol intermediate 2 | cytoplasm | - | ERG26 | -
r_0237: C-3 sterol keto reductase (zymosterol) | H+ + NADPH + zymosterol intermediate 2 <=> NADP(+) + zymosterol | cytoplasm | - | ERG27 | -
r_0239: C-4 methyl sterol oxidase | H+ + NADPH + oxygen + zymosterol intermediate 1a <=> 2 H2O + NADP(+) + zymosterol intermediate 1b | cytoplasm | - | ERG25 | -
C4METSTEOXI2: C-4 methyl sterol oxidase | H+ + NADPH + oxygen + zymosterol intermediate 1b <=> H2O + NADP(+) + zymosterol intermediate 1c | cytoplasm | - | ERG25 | -
r_0242: C-5 sterol desaturase | episterol + H+ + NADPH + oxygen <=> ergosta-5,7,24(28)-trien-3beta-ol + 2 H2O + NADP(+) | cytoplasm | - | ERG3 | -
r_0317: cytochrome P450 lanosterol 14-alpha-demethylase (NADP) | 2 H+ + lanosterol + 3 NADPH + 3 oxygen <=> 4,4-dimethyl-5alpha-cholesta-8,14,24-trien-3beta-ol + formate + 4 H2O + 3 NADP(+) | cytoplasm | - | ERG11 and NCP1 | -
r_0316: cytochrome P450 lanosterol 14-alpha-demethylase (NAD) | 2 H+ + lanosterol + 3 NADH + 3 oxygen <=> 4,4-dimethyl-5alpha-cholesta-8,14,24-trien-3beta-ol + formate + 4 H2O + 3 NAD | cytoplasm | - | (ERG11 and CBR1 and CYB5) or (ERG11 and MCR1 and CYB5) | -
r_0445: formate dehydrogenase | formate + NAD <=> carbon dioxide + NADH | cytoplasm | - | FDH1 | -
r_0498: glycinamide ribonucleotide transformylase | 5-phospho-ribosyl-glycineamide + ATP + formate <=> 5'-phosphoribosyl-N-formylglycineamide + ADP + phosphate | cytoplasm | - | ADE2 | -
r_0524: GTP cyclohydrolase I | GTP + H2O <=> 7,8-dihydroneopterin 3'-triphosphate + formate + H+ | cytoplasm | - | FOL2 | -
r_0188: alkaline phosphatase (dihydroneopterin) | 7,8-dihydroneopterin 3'-triphosphate + 3 H2O <=> 7,8-dihydroneopterin + 2 H+ + 3 phosphate | cytoplasm | - | PHO8 | -
r_0348: dihydroneopterin monophosphate dephosphorylase | 7,8-dihydroneopterin 3'-phosphate + H2O <=> 7,8-dihydroneopterin + phosphate | cytoplasm | - | GET3 | -
r_0525: GTP cyclohydrolase II | GTP + 3 H2O <=> 2,5-diamino-4-hydroxy-6-(5-phosphoribosylamino)pyrimidine + diphosphate + formate + 2 H+ | cytoplasm | - | RIB1 | -
r_0762: N-formyl-L-kynurenine amidohydrolase | H2O + N-formyl-L-kynurenine <=> formate + H+ + L-kynurenine | cytoplasm | - | BNA3 | -
r_0671: kynurenine 3-monooxygenase | H+ + L-kynurenine + NADPH + oxygen <=> 3-hydroxy-L-kynurenine + H2O + NADP(+) | cytoplasm | - | BNA4 | -
r_0321: D-arabinose 1-dehydrogenase (NADP) | D-arabinose + NADP(+) <=> D-arabinono-1,4-lactone + H+ + NADPH | cytoplasm | - | ARA1 | -
DARA14LACOXI: D-arabinono-1,4-lactone oxidase | D-arabinono-1,4-lactone + oxygen <=> dehydro-D-arabinono-1,4-lactone + hydrogen peroxide | cytoplasm | - | ALO1 | -
r_0320: D-arabinose 1-dehydrogenase (NAD) | D-arabinose + NAD <=> D-arabinono-1,4-lactone + H+ + NADH | cytoplasm | - | ARA2 | -
r_0324: D-sorbitol reductase | D-glucose + H+ + NADPH <=> D-glucitol + NADP(+) | cytoplasm | - | GRE3 | -
r_0323: D-sorbitol dehydrogenase (D-fructose producing) | D-glucitol + NAD <=> D-fructose + H+ + NADH | cytoplasm | - | SOR1 | -
r_0533: hexokinase (D-fructose:ATP) | ATP + D-fructose <=> ADP + D-fructose 6-phosphate + H+ | cytoplasm | - | HXK1 or HXK2 | -
r_0090: 6-phosphofructo-2-kinase | ATP + D-fructose 6-phosphate <=> ADP + beta-D-fructose 2,6-bisphosphate + H+ | cytoplasm | - | PFK26 or PFK27 | -
r_0448: fructose-2,6-bisphosphate 2-phosphatase | beta-D-fructose 2,6-bisphosphate + H2O <=> D-fructose 6-phosphate + phosphate | cytoplasm | - | FBP26 | -
r_0449: fructose-bisphosphatase | D-fructose 1,6-bisphosphate + H2O <=> D-fructose 6-phosphate + phosphate | cytoplasm | - | FBP1 | -
r_0465: glucosamine-6-phosphate deaminase | alpha-D-glucosamine 6-phosphate + H2O <=> ammonium + D-fructose 6-phosphate | cytoplasm | - | - | 369615
r_0467: glucose-6-phosphate isomerase | D-glucose 6-phosphate <=> D-fructose 6-phosphate | cytoplasm | - | PGI1 | -
r_0477: glutamine-fructose-6-phosphate transaminase | D-fructose 6-phosphate + L-glutamine <=> alpha-D-glucosamine 6-phosphate + L-glutamate | cytoplasm | - | GFA1 | -
r_0760: N-acetylglucosamine-6-phosphate synthase | acetyl-CoA + alpha-D-glucosamine 6-phosphate <=> coenzyme A + H+ + N-acetyl-D-glucosamine 6-phosphate | cytoplasm | - | GNA1 | -
PHOMUT: phosphoacetylglucosamine mutase | N-acetyl-D-glucosamine 6-phosphate <=> N-acetyl-alpha-D-glucosamine 1-phosphate | cytoplasm | - | PCM1 | -
UDPNACEDIP: UDP-N-acetylglucosamine diphosphorylase | H+ + N-acetyl-alpha-D-glucosamine 1-phosphate + UTP <=> diphosphate + UDP-N-acetyl-alpha-D-glucosamine | cytoplasm | - | QRI1 | -
CHISYN: chitin synthase | UDP-N-acetyl-alpha-D-glucosamine <=> chitin + H+ + UDP | cytoplasm | - | CHS3 or CHS2 or CHS1 | -
r_0890: phosphoglucosamine mutase | alpha-D-glucosamine 1-phosphate <=> alpha-D-glucosamine 6-phosphate | cytoplasm | - | PCM1 | -
r_0346: dihydrofolate synthase | 7,8-dihydropteroate + ATP + L-glutamate <=> ADP + dihydrofolic acid + H+ + phosphate | cytoplasm | - | FOL3 | -
r_0344: dihydrofolate reductase | dihydrofolic acid + H+ + NADPH <=> NADP(+) + THF | cytoplasm | - | DFR1 | -
r_0388: fatty acid synthase (n-C14:1) | 4 H+ + laurate + malonyl-CoA + 3 NADPH + oxygen <=> carbon dioxide + coenzyme A + 3 H2O + myristoleate + 3 NADP(+) | cytoplasm | - | ELO1 | -
r_0413: fatty-acid--CoA ligase (tetradecenoate) | ATP + coenzyme A + myristoleate <=> AMP + diphosphate + tetradecenoyl-CoA | cytoplasm | - | FAA3 or FAA4 or FAA1 | -
r_0417: fatty-acyl-ACP hydrolase | (Z)-tetradec-7-enoyl-ACP + H2O <=> H+ + myristoleate + acyl-carrier protein | cytoplasm | - | FAS1 and FAS2 | -
EX_s_1844_b | acyl-carrier protein <=> | cytoplasm | - | - | -
r_0415: fatty-acyl-ACP hydrolase | H2O + lauroyl-ACP <=> H+ + laurate + acyl-carrier protein | cytoplasm | - | FAS1 and FAS2 | -
r_0416: fatty-acyl-ACP hydrolase | H2O + myristoyl-ACP <=> H+ + myristate + acyl-carrier protein | cytoplasm | - | FAS1 and FAS2 | -
r_0390: fatty acid synthase (n-C16:1) | 4 H+ + malonyl-CoA + myristate + 3 NADPH + oxygen <=> carbon dioxide + coenzyme A + 3 H2O + 3 NADP(+) + palmitoleate | cytoplasm | - | ELO1 | -
r_0391: fatty acid synthase (n-C18:0) | 3 H+ + malonyl-CoA + 2 NADPH + palmitate <=> carbon dioxide + coenzyme A + H2O + 2 NADP(+) + stearate | cytoplasm | - | ACB1 and FAS1 and ACC1 and FAS2 | -
r_0392: fatty acid synthase (n-C18:1) | 4 H+ + malonyl-CoA + 3 NADPH + oxygen + palmitate <=> carbon dioxide + coenzyme A + 3 H2O + 3 NADP(+) + oleate | cytoplasm | - | ELO1 | -
r_0393: fatty acid synthase (n-C24:0), lumped reaction | 9 H+ + 3 malonyl-CoA + 6 NADPH + stearate <=> 3 carbon dioxide + 3 coenzyme A + 3 H2O + lignoceric acid + 6 NADP(+) | cytoplasm | - | ELO2 and TSC13 and ELO3 | -
r_0394: fatty acid synthase (n-C26:0) | 3 H+ + lignoceric acid + malonyl-CoA + 2 NADPH <=> carbon dioxide + cerotate + coenzyme A + H2O + 2 NADP(+) | cytoplasm | - | ELO2 and TSC13 and ELO3 | -
r_0397: fatty acyl-CoA synthase (n-C10:0CoA) | 3 H+ + malonyl-CoA + 2 NADPH + octanoyl-CoA <=> carbon dioxide + coenzyme A + decanoyl-CoA + H2O + 2 NADP(+) | cytoplasm | - | ACB1 and FAS1 and ACC1 and FAS2 | -
r_0432: fatty-acyl-CoA synthase (n-C12:0CoA) | decanoyl-CoA + 3 H+ + malonyl-CoA + 2 NADPH <=> carbon dioxide + coenzyme A + H2O + lauroyl-CoA + 2 NADP(+) | cytoplasm | - | ACB1 and FAS1 and ACC1 and FAS2 | -
r_0433: fatty-acyl-CoA synthase (n-C14:0CoA) | 3 H+ + lauroyl-CoA + malonyl-CoA + 2 NADPH <=> carbon dioxide + coenzyme A + H2O + myristoyl-CoA + 2 NADP(+) | cytoplasm | - | ACB1 and FAS1 and ACC1 and FAS2 | -
r_0411: fatty-acid--CoA ligase (tetradecanoate) | ATP + coenzyme A + myristate <=> AMP + diphosphate + myristoyl-CoA | cytoplasm | - | FAA3 or FAA4 or FAA1 | -
r_0434: fatty-acyl-CoA synthase (n-C16:0CoA) | 3 H+ + malonyl-CoA + myristoyl-CoA + 2 NADPH <=> carbon dioxide + coenzyme A + H2O + 2 NADP(+) + palmitoyl-CoA | cytoplasm | - | ACB1 and FAS1 and ACC1 and FAS2 | -
r_0398: fatty acyl-CoA synthase (n-C8:0CoA), lumped reaction | acetyl-CoA + 9 H+ + 3 malonyl-CoA + 6 NADPH <=> 3 carbon dioxide + 3 coenzyme A + 3 H2O + 6 NADP(+) + octanoyl-CoA | cytoplasm | - | ACB1 and FAS1 and ACC1 and FAS2 | -
r_0435: fatty-acyl-CoA synthase (n-C18:0CoA) | 3 H+ + malonyl-CoA + 2 NADPH + palmitoyl-CoA <=> carbon dioxide + coenzyme A + H2O + 2 NADP(+) + stearoyl-CoA | cytoplasm | - | ACB1 and FAS1 and ACC1 and FAS2 | -
r_0466: glucose 6-phosphate dehydrogenase | D-glucose 6-phosphate + NADP(+) <=> 6-O-phosphono-D-glucono-1,5-lactone + H+ + NADPH | cytoplasm | - | ZWF1 | -
r_0091: 6-phosphogluconolactonase | 6-O-phosphono-D-glucono-1,5-lactone + H2O <=> 6-phospho-D-gluconate + H+ | cytoplasm | - | SOL4 or SOL3 | -
r_0889: phosphogluconate dehydrogenase | 6-phospho-D-gluconate + NADP(+) <=> carbon dioxide + D-ribulose 5-phosphate + NADPH | cytoplasm | - | GND2 or GND1 | -
r_0982: ribose-5-phosphate isomerase | D-ribulose 5-phosphate <=> ribose-5-phosphate | cytoplasm | - | RKI1 | -
r_0969: ribokinase | ATP + D-ribose <=> ADP + H+ + ribose-5-phosphate | cytoplasm | - | RBK1 | -
r_1049: transketolase 1 | D-xylulose 5-phosphate + ribose-5-phosphate <=> glyceraldehyde 3-phosphate + sedoheptulose 7-phosphate | cytoplasm | - | TKL2 or TKL1 | -
r_0486: glyceraldehyde-3-phosphate dehydrogenase | glyceraldehyde 3-phosphate + NAD + phosphate <=> 1,3-bisphospho-D-glycerate + H+ + NADH | cytoplasm | - | TDH3 or TDH1 or TDH2 | -
r_0356: diphosphoglyceromutase | 1,3-bisphospho-D-glycerate <=> 2,3-bisphospho-D-glyceric acid + H+ | cytoplasm | - | GPM1 | -
r_0892: phosphoglycerate kinase | 1,3-bisphospho-D-glycerate + ADP <=> 3-phosphoglycerate + ATP | cytoplasm | - | PGK1 | -
r_0891: phosphoglycerate dehydrogenase | 3-phosphoglycerate + NAD <=> 3-phospho-hydroxypyruvate + H+ + NADH | cytoplasm | - | SER3 or SER33 | -
r_0918: phosphoserine transaminase | 3-phospho-hydroxypyruvate + L-glutamate <=> 2-oxoglutarate + 3-phospho-serine | cytoplasm | - | SER1 | -
r_0470: glutamate dehydrogenase (NAD) | H2O + L-glutamate + NAD <=> 2-oxoglutarate + ammonium + H+ + NADH | cytoplasm | - | GDH2 | -
r_0471: glutamate dehydrogenase (NADP) | 2-oxoglutarate + ammonium + H+ + NADPH <=> H2O + L-glutamate + NADP(+) | cytoplasm | - | GDH3 or GDH1 | -
r_0468: glutamate 5-kinase | ATP + L-glutamate <=> ADP + L-gamma-glutamyl phosphate | cytoplasm | - | PRO1 | -
r_0473: glutamate-5-semialdehyde dehydrogenase | H+ + L-gamma-glutamyl phosphate + NADPH <=> L-glutamic 5-semialdehyde + NADP(+) + phosphate | cytoplasm | - | PRO2 | -
r_0474: glutamate-5-semialdehyde dehydrogenase | H+ + L-gamma-glutamyl phosphate + NADH <=> L-glutamic 5-semialdehyde + NAD + phosphate | cytoplasm | - | PRO2 | -